Alanine and aspartate metabolism in Succiniclasticum ruminis DSM 9236
Subsystem of AGORA2 Succiniclasticum ruminis DSM 9236, a genome-scale metabolic model of Succiniclasticum ruminis DSM 9236, version 2.01. It holds 6 reactions and 7 genes.

reaction | equation | compartment | EC | gene rule | PMID
ALAR: Alanine Racemase | L-alanine <=> D-alanine | cytosol | 5.1.1.1 | BM159_RS09130 | -
ALAALA: D-alanine--D-alanine ligase (EC 6.3.2.4) | 2 D-alanine + ATP => ADP + D-Alanyl-D-alanine + H+ + phosphate | cytosol | 6.3.2.4 | - | -
r0127: L-Asparagine Amidohydrolase / Cyanoamino Acid Metabolism / Nitrogen Metabolism Ec:3.5.1.1 Ec:3.5.1.38 | L-asparagine + H2O => L-aspartate + Ammonium | cytosol | 3.5.1.38 | BM159_RS03650 | -
ARGSS: Argininosuccinate Synthase | L-aspartate + ATP + L-citrulline => AMP + N(omega)-(L-Arginino)succinate + H+ + Diphosphate | cytosol | 6.3.4.5 | BM159_RS03335 | -
ARGSL: Argininosuccinate Lyase | N(omega)-(L-Arginino)succinate <=> L-arginine + Fumarate | cytosol | 4.3.2.1 | BM159_RS03340 or BM159_RS04065 | -
ASPTA: Aspartate Transaminase | 2-Oxoglutarate + L-aspartate <=> L-glutamate + Oxaloacetate | cytosol | 2.6.1.1 | BM159_RS08535 or BM159_RS05095 | -